Pyrimidine metabolism in Ligilactobacillus murinus
Subsystem of 1622.0 (lanl/friendlyNets), a genome-scale metabolic model of Ligilactobacillus murinus. It holds 59 reactions and 32 genes.
The model file names no subsystems; reactions are grouped by the subsystem or pathway that their identifiers have in BiGG, VMH, KEGG or MetaCyc, so a group may be only a fragment of its pathway.

reaction | equation | compartment | EC | gene rule | PMID
ATP:CMP phosphotransferase | ATP + CMP + H+ <=> ADP + CDP | cytosol | 2.7.4.14, 2.7.4.25 | QIA90249.1 | -
2'-Deoxycytidine diphosphate:oxidized-thioredoxin 2'-oxidoreductase | CDP + trdrd => H2O + dCDP + trdox | cytosol | 1.17.4.1 | QIA89639.1 and QIA89641.1 and QIA89640.1 | -
ATP:dCDP phosphotransferase | dCDP + ATP <=> dCTP + ADP | cytosol | 2.7.4.6 | QIA89562.1 | -
dCTP:cytidine 5'-phosphotransferase | Cytidine + dCTP <=> CMP + H+ + dCDP | cytosol | 2.7.1.48 | QIA90205.1 | -
ATP:dCMP phosphotransferase | dCMP + ATP + H+ <=> ADP + dCDP | cytosol | 2.7.4.14, 2.7.4.25 | QIA90249.1 | -
dCTP:uridine 5'-phosphotransferase | Uridine + dCTP <=> H+ + UMP + dCDP | cytosol | 2.7.1.48 | QIA90205.1 | -
dATP:uridine 5'-phosphotransferase | dATP + Uridine <=> dADP + H+ + UMP | cytosol | 2.7.1.48 | QIA90205.1 | -
Uridine 5'-monophosphate phosphohydrolase | H2O + UMP => Phosphate + Uridine | cytosol | 3.1.3.5 | QIA90938.1 | -
dTTP:uridine 5'-phosphotransferase | Uridine + TTP => H+ + UMP + dTDP | cytosol | 2.7.1.48 | QIA90205.1 | -
dGTP:uridine 5'-phosphotransferase | dGTP + Uridine <=> H+ + UMP + dGDP | cytosol | 2.7.1.48 | QIA90205.1 | -
ATP:UMP phosphotransferase | ATP + H+ + UMP <=> ADP + UDP | cytosol | 2.7.4.14, 2.7.4.22, 2.7.4.4 | QIA90621.1 | -
dUTP:uridine 5'-phosphotransferase | Uridine + dUTP <=> H+ + UMP + dUDP | cytosol | 2.7.1.48 | QIA90205.1 | -
ITP:uridine 5'-phosphotransferase | ITP + Uridine <=> H+ + IDP + UMP | cytosol | 2.7.1.48 | QIA90205.1 | -
ITP:cytidine 5'-phosphotransferase | ITP + Cytidine <=> IDP + CMP + H+ | cytosol | 2.7.1.48 | QIA90205.1 | -
dUTP:cytidine 5'-phosphotransferase | dUTP + Cytidine <=> dUDP + CMP + H+ | cytosol | 2.7.1.48 | QIA90205.1 | -
ATP:dUDP phosphotransferase | ATP + dUDP <=> ADP + dUTP | cytosol | 2.7.4.6 | QIA89562.1 | -
dUTP nucleotidohydrolase | H2O + dUTP => PPi + 2 H+ + dUMP | cytosol | 3.6.1.19, 3.6.1.23 | QIA89612.1 | -
ATP:dUMP phosphotransferase | ATP + H+ + dUMP <=> ADP + dUDP | cytosol | 2.7.4.4, 2.7.4.9 | QIA90804.1 | -
2'-Deoxyuridine 5'-monophosphate phosphohydrolase | H2O + dUMP => Phosphate + Deoxyuridine | cytosol | 3.1.3.5 | QIA90938.1 | -
ATP:deoxyuridine 5'-phosphotransferase | Deoxyuridine + ATP => ADP + H+ + dUMP | cytosol | 2.7.1.21 | QIA89932.1 | -
5,10-Methylenetetrahydrofolate:dUMP C-methyltransferase | 5-10-Methylenetetrahydrofolate + dUMP => dTMP + Dihydrofolate | cytosol | 2.1.1.45 | QIA90367.1 | -
Thymidylate 5'-phosphohydrolase | dTMP + H2O => Phosphate + Thymidine | cytosol | 3.1.3.35, 3.1.3.5 | QIA90938.1 | -
thymidine:phosphate deoxy-alpha-D-ribosyltransferase | Thymidine + Phosphate <=> Thymine + deoxyribose-1-phosphate | cytosol | 2.4.2.2, 2.4.2.4 | QIA90473.1 | -
deoxyuridine:orthophosphate 2-deoxy-D-ribosyltransferase | Phosphate + Deoxyuridine <=> Uracil + deoxyribose-1-phosphate | cytosol | 2.4.2.1, 2.4.2.23, 2.4.2.3 | QIA90473.1 or QIA90474.1 | -
UMP:diphosphate phospho-alpha-D-ribosyltransferase | Uracil + PRPP => PPi + H+ + UMP | cytosol | 2.4.2.9 | QIA90320.1 and QIA89936.1 | -
Uridine ribohydrolase | H2O + Uridine <=> Uracil + D-Ribose | cytosol | 3.2.2.3, 3.2.2.8 | QIA89019.1 or QIA88854.1 | -
Uridine:phosphate alpha-D-ribosyltransferase | Phosphate + Uridine <=> Uracil + Ribose 1-phosphate | cytosol | 2.4.2.2, 2.4.2.3 | QIA90473.1 | -
Cytidine:orthophosphate alpha-D-ribosyltransferase | Phosphate + Cytidine <=> Cytosine + Ribose 1-phosphate | cytosol | 2.4.2.2 | QIA90473.1 | -
Cytidine ribohydrolase | H2O + Cytidine <=> D-Ribose + Cytosine | cytosol | 3.2.2.3, 3.2.2.8 | QIA89019.1 or QIA88854.1 | -
ATP:thymidine 5'-phosphotransferase | ATP + Thymidine => ADP + H+ + dTMP | cytosol | 2.7.1.21 | QIA89932.1 | -
ATP:dTMP phosphotransferase | ATP + H+ + dTMP <=> ADP + dTDP | cytosol | 2.7.4.12, 2.7.4.13, 2.7.4.9 | QIA90804.1 | -
ATP:dTDP phosphotransferase | ATP + dTDP <=> ADP + TTP | cytosol | 2.7.4.6 | QIA89562.1 | -
dTTP:cytidine 5'-phosphotransferase | TTP + Cytidine => CMP + H+ + dTDP | cytosol | 2.7.1.48 | QIA90205.1 | -
dGTP:cytidine 5'-phosphotransferase | dGTP + Cytidine <=> CMP + H+ + dGDP | cytosol | 2.7.1.48 | QIA90205.1 | -
UTP:uridine 5'-phosphotransferase | UTP + Uridine => UDP + H+ + UMP | cytosol | 2.7.1.48 | QIA90205.1 | -
GTP:uridine 5'-phosphotransferase | GTP + Uridine => GDP + H+ + UMP | cytosol | 2.7.1.48 | QIA90205.1 | -
ATP:uridine 5'-phosphotransferase | ATP + Uridine => ADP + H+ + UMP | cytosol | 2.7.1.48 | QIA90205.1 | -
dATP:cytidine 5'-phosphotransferase | dATP + Cytidine <=> CMP + H+ + dADP | cytosol | 2.7.1.48 | QIA90205.1 | -
NADPH:oxidized-thioredoxin oxidoreductase | NADPH + H+ + trdox <=> NADP + trdrd | cytosol | 1.6.4.5, 1.8.1.9 | QIA89820.1 or QIA89524.1 or QIA90772.1 | -
2'-Deoxyuridine 5'-triphosphate:oxydized-thioredoxin 2'-oxidoreductase | trdrd + CTP => trdox + H2O + dCTP | cytosol | 1.17.4.2 | QIA90744.1 | -
2'-Deoxyuridine 5'-triphosphate:oxydized-thioredoxin 2'-oxidoreductase | UTP + trdrd => H2O + dUTP + trdox | cytosol | 1.17.4.2 | QIA90744.1 | -
2'-Deoxyuridine 5'-diphosphate:oxidized-thioredoxin 2'-oxidoreductase | UDP + trdrd => H2O + dUDP + trdox | cytosol | 1.17.4.1 | QIA89639.1 and QIA89641.1 and QIA89640.1 | -
ATP:CDP phosphotransferase | ATP + CDP <=> ADP + CTP | cytosol | 2.7.4.6 | QIA89562.1 | -
ATP:2'-deoxy-5-hydroxymethylcytidine-5'-diphosphate phosphotransferase | 2'-Deoxy-5-hydroxymethylcytidine-5'-diphosphate + ATP => 2'-Deoxy-5-hydroxymethylcytidine-5'-triphosphate + ADP | cytosol | 2.7.4.6 | QIA89562.1 | -
2'-Deoxycytidine 5'-monophosphate phosphohydrolase | H2O + dCMP => Deoxycytidine + Phosphate | cytosol | 3.1.3.-, 3.1.3.5 | QIA89561.1 or QIA90938.1 | -
dCMP aminohydrolase | H2O + H+ + dCMP => dUMP + NH3 | cytosol | 3.5.4.12 | QIA90041.1 | -
(S)-Dihydroorotate amidohydrolase | S-Dihydroorotate + H2O <=> N-Carbamoyl-L-aspartate + H+ | cytosol | 3.5.2.3 | QIA90323.1 | -
Cytidine-5'-monophosphate phosphohydrolase | H2O + CMP => Phosphate + Cytidine | cytosol | 3.1.3.5, 3.1.3.91 | QIA90938.1 | -
GTP:cytidine 5'-phosphotransferase | GTP + Cytidine => GDP + CMP + H+ | cytosol | 2.7.1.-, 2.7.1.48 | QIA90205.1 | -
ATP:cytidine 5'-phosphotransferase | ATP + Cytidine => ADP + CMP + H+ | cytosol | 2.7.1.-, 2.7.1.213, 2.7.1.48 | QIA90205.1 | -
UTP:cytidine 5'-phosphotransferase | UTP + Cytidine => UDP + CMP + H+ | cytosol | 2.7.1.48 | QIA90205.1 | -
hydrogen-carbonate:L-glutamine amido-ligase (ADP-forming, carbamate-phosphorylating) | H2O + 2 ATP + L-Glutamine + H2CO3 => 2 ADP + Phosphate + L-Glutamate + 2 H+ + Carbamoylphosphate | cytosol | 6.3.5.5 | QIA90325.1 and QIA90324.1 | -
Carbamoyl-phosphate:L-aspartate carbamoyltransferase | L-Aspartate + Carbamoylphosphate => Phosphate + H+ + N-Carbamoyl-L-aspartate | cytosol | 2.1.3.2 | QIA90322.1 | -
(S)-dihydroorotate:NAD+ oxidoreductase | NAD + S-Dihydroorotate <=> NADH + H+ + Orotate | cytosol | 1.3.1.14, 1.3.3.2 | QIA90326.1 | -
Orotidine-5'-phosphate:diphosphate phospho-alpha-D-ribosyl-transferase | Orotate + PRPP => PPi + H+ + Orotidylic acid | cytosol | 2.4.2.10 | QIA90328.1 | -
orotidine-5'-phosphate carboxy-lyase (UMP-forming) | Orotidylic acid + H+ => UMP + CO2 | cytosol | 4.1.1.23 | QIA90327.1 | -
ATP:UDP phosphotransferase | ATP + UDP <=> ADP + UTP | cytosol | 2.7.4.6 | QIA89562.1 | -
UTP:L-glutamine amido-ligase (ADP-forming) | H2O + ATP + L-Glutamine + UTP => ADP + Phosphate + L-Glutamate + CTP + 2 H+ | cytosol | 6.3.4.2 | QIA90900.1 | -
UTP:ammonia ligase(ADP-forming) | ATP + NH3 + UTP => ADP + Phosphate + CTP + 2 H+ | cytosol | 6.3.4.2 | QIA90900.1 | -